One subsystem of TBepi3256Balanced (celawson87/reverseEcology), a genome-scale metabolic model of an organism or community that the file does not name: 4 reactions and 2 genes.

- NAD + L-Lactate <-> H+ + NADH + Pyruvate in the cytoplasm. (S)-Lactate:NAD+ oxidoreductase (EC 1.1.1.27), encoded by kb|g.236059.CDS.205 or kb|g.236059.CDS.426.
- 2 Cytochrome c3+ + L-Lactate <-> 2 H+ + Pyruvate + 2 Cytochrome c2+ in the cytoplasm. (S)-Lactate:ferricytochrome-c 2-oxidoreductase (EC 1.1.2.3), encoded by kb|g.236059.CDS.205 or kb|g.236059.CDS.426.
- Ubiquinone-8 + L-Lactate -> Pyruvate + Ubiquinol-8 in the cytoplasm. L-Lactate dehydrogenase (ubiquinone) (EC 1.1.2.3), encoded by kb|g.236059.CDS.205 or kb|g.236059.CDS.426.
- Menaquinone 8 + L-Lactate -> Menaquinol 8 + Pyruvate in the cytoplasm. L-Lactate dehydrogenase (menaquinone) (EC 1.1.2.3), encoded by kb|g.236059.CDS.205 or kb|g.236059.CDS.426.

Genes: kb|g.236059.CDS.205, kb|g.236059.CDS.426

Subsystem: Fermentations: Lactate|Lactate utilization|Respiratory dehydrogenases 1|Fermentations: Mixed acid